AGORA2 Escherichia coli KTE178: Phenylalanine metabolism
Organism: Escherichia coli KTE178
22 reactions and 23 genes.

reaction | equation | compartment | EC | gene rule | PMID
3HCINNMH: 3-hydroxycinnamate hydroxylase | 3-hydroxycinnamic acid + H+ + NADH + O2 -> 2,3-dihydroxicinnamic acid + H2O + NAD+ | cytosol | 1.14.13.- | A137_RS20205 | -
3HPPPNH: 3-(3-hydroxy-phenyl)propionate hydroxylase | 3-(3-hydroxy-phenyl)propionate + H+ + NADH + O2 -> 3-(2,3-Dihydroxyphenyl)propanoate + H2O + NAD+ | cytosol | 1.14.13.- | A137_RS20205 | -
DDPA: 3-deoxy-D-arabino-heptulosonate 7-phosphate synthetase | D-Erythrose 4-phosphate + H2O + Phosphoenolpyruvate -> 2-Dehydro-3-deoxy-D-arabino-heptonate 7-phosphate + phosphate | cytosol | 4.1.2.15 | unknown genes and (A137_RS12945 or A137_RS15825 or A137_RS08135 or A137_RS18385) | -
DHQS: 3-dehydroquinate synthase | 2-Dehydro-3-deoxy-D-arabino-heptonate 7-phosphate -> 3-Dehydroquinate + phosphate | cytosol | 4.2.3.4 | A137_RS03950 | -
DHQTi: 3-dehydroquinate dehydratase, irreversible | 3-Dehydroquinate -> 3-Dehydroshikimate + H2O | cytosol | 4.2.1.10 | A137_RS13000 | -
SHK3Dr: shikimate dehydrogenase | 3-Dehydroshikimate + H+ + NADPH <-> NADP+ + Shikimate | cytosol | 1.1.1.25 | A137_RS04460 or A137_RS13005 | -
SHKK: shikimate kinase | ATP + Shikimate -> ADP + H+ + Shikimate 5-phosphate | cytosol | 2.7.1.71 | 1181726.3.4381_1.peg | -
PSCVT: 3-phosphoshikimate 1-carboxyvinyltransferase | Phosphoenolpyruvate + Shikimate 5-phosphate <-> 5-O-(1-Carboxyvinyl)-3-phosphoshikimate + phosphate | cytosol | 2.5.1.19 | 1181726.3.1483_6.peg | -
CHORS: chorismate synthase | 5-O-(1-Carboxyvinyl)-3-phosphoshikimate -> chorismate + phosphate | cytosol | 4.2.3.5 | 1181726.3.3205_9.peg | -
CHORM: chorismate mutase | chorismate -> Prephenate | cytosol | 5.4.99.5 | 1181726.3.1013_10.peg or 1181726.3.3479_10_13.peg or 1181726.3.3480_10_23.peg | -
LARGNAT: L-arogenate:2-oxoglutarate aminotransferase | L-Arogenate + Oxaloacetate <-> L-aspartate + Prephenate | cytosol | 2.6.1.57 | 1181726.3.1505_21.peg or 1181726.3.2895_20.peg or 1181726.3.410_21.peg or 1181726.3.89_16.peg | -
PPNDH: prephenate dehydratase | H+ + Prephenate -> CO2 + H2O + keto-phenylpyruvate | cytosol | 4.2.1.51 | 1181726.3.3479_10_13.peg | -
PHETA1: Phenylalanine Transaminase | 2-Oxoglutarate + L-phenylalanine <-> L-glutamate + keto-phenylpyruvate | cytosol | 2.6.1.1, 2.6.1.42, 2.6.1.5, 2.6.1.57, 2.6.1.58, 2.6.1.9 | 1181726.3.1505_21.peg or 1181726.3.2895_20.peg or 1181726.3.410_21.peg or 1181726.3.89_16.peg | -
PPOR: Phenylpyruvate:Oxygen Oxidoreductase (Hydroxylating, Decarboxylating) | O2 + keto-phenylpyruvate -> 2-Hydroxyphenylacetate + CO2 | cytosol | 1.13.11.27 | A137_RS23200 | -
HKNDDH: 2-hydroxy-6-ketonona-2,4-dienedioic acid hydrolase | H2O + 2-Hydroxy-6-oxonona-2,4-diene-1,9-dioate -> H+ + 2-Oxopent-4-enoate + Succinate | cytosol | 3.7.1.- | A137_RS20195 | -
OP4ENH: 2-oxopent-4-enoate hydratase | H2O + 2-Oxopent-4-enoate -> 4-Hydroxy-2-oxopentanoate | cytosol | 4.2.1.80 | A137_RS20190 | -
HOPNTAL: 4-hydroxy-2-oxopentanoate aldolase | 4-Hydroxy-2-oxopentanoate -> Acetaldehyde + Pyruvate | cytosol | 4.1.3.39 | A137_RS20180 | -
HKNTDH: 2-hydroxy-6-ketononotrienedioate hydrolase | H2O + 2-hydroxy-6-ketononatrienedioate -> Fumarate + H+ + 2-Oxopent-4-enoate | cytosol | 3.7.1.14 | A137_RS20195 | -
MELTOX: Melilotate 3-monooxygenase | H+ + Melilotate + NADH + O2 -> 3-(2,3-Dihydroxyphenyl)propanoate + H2O + NAD+ | cytosol | 1.14.13.4 | A137_RS20205 | -
PACCOAL: Phenylacetate Coenzyme A Ligase | ATP + CoA + phenylacetate -> AMP + phenylacetyl-CoA(4-) + Diphosphate | cytosol | 6.2.1.30 | - | -
PHACOAO: predicted multicomponent oxygenase/reductase subunit for phenylacetic acid degradation | H2O + O2 + phenylacetyl-CoA(4-) -> cis-dihydrodiol derivative of phenylacetyl-CoA | cytosol | 1.14.13.149 | - | -
KACOAT2: Beta-ketoadipyl-CoA thiolase | CoA + cis-dihydrodiol derivative of phenylacetyl-CoA + H2O -> Acetyl-CoA + 3-hydroxyadipyl-CoA | cytosol | 2.3.1.16 | - | -